KBase model GCF_000815025.1: Inorganic Ion Transport and Metabolism
Organism: Coxiella endosymbiont of Amblyomma americanum
3 reactions and 1 gene.
The model file names no subsystems; reactions are grouped by the subsystem or pathway that their identifiers have in BiGG, VMH, KEGG or MetaCyc, so a group may be only a fragment of its pathway.

reaction | equation | compartment | EC | gene rule | PMID
iron (II) transport via ABC system | H2O [cytosol] + ATP [cytosol] + Fe2+ [extracellular space] -> ADP [cytosol] + Phosphate [cytosol] + H+ [cytosol] + Fe2+ [cytosol] | several | - | Z664_RS00165 | -
ATP phosphohydrolase (ferric-ion-transporting) | H2O [cytosol] + ATP [cytosol] + fe3 [extracellular space] -> ADP [cytosol] + Phosphate [cytosol] + H+ [cytosol] + fe3 [cytosol] | several | 3.6.3.30, 7.2.2.e | - | -
Hydrogen sulfide oxidation | Sulfate + H+ -> 2 O2 + H2S | cytosol | - | - | -